Peptidoglycan biosynthesis in Limosilactobacillus reuteri
Subsystem of Lactobacillus reuteri strain 111l (Tjmoutinho/Lactobacillus), a genome-scale metabolic model of Limosilactobacillus reuteri. It holds 7 reactions and 4 genes.
The model file names no subsystems; reactions are grouped by the subsystem or pathway that their identifiers have in BiGG, VMH, KEGG or MetaCyc, so a group may be only a fragment of its pathway.

1. UDP-N-acetylmuramoyl-L-alanyl-D-glutamate:L-lysine gamma-ligase (ADP-forming), EC 6.3.2.7
   ATP + L-Lysine + UDP-N-acetylmuramoyl-L-alanyl-D-glutamate <-> ADP + Phosphate + H+ + UDP-N-acetylmuramoyl-L-alanyl-D-glutamyl-L-lysine  (cytosol)
   Genes: 1598_._331_._peg_._1355

2. Undecaprenyl-diphosphate phosphohydrolase, EC 3.6.1.27
   H2O + Bactoprenyl diphosphate -> Phosphate + 2 H+ + Undecaprenylphosphate  (cytosol)

3. UDPMurAc(oyl-L-Ala-D-gamma-Glu-L-Lys-D-Ala-D-Ala):undecaprenyl-phosphate phospho-N-acetylmuramoyl-pentapeptide-transferase, EC 2.7.8.13
   Undecaprenylphosphate + UDPMurAc(oyl-L-Ala-D-gamma-Glu-L-Lys-D-Ala-D-Ala) <-> UMP + MurAc(oyl-L-Ala-D-gamma-Glu-L-Lys-D-Ala-D-Ala)-diphospho- undecaprenol  (cytosol)
   Genes: 1598_._331_._peg_._1391

4. UDP-N-acetylmuramoyl-L-alanyl-gamma-D-glutamyl-meso-2,6-diaminopimeloyl-D-alanyl-D-alanine:undecaprenyl-phosphate phospho-N-acetylmuramoyl-pentapeptide-transferase, EC 2.7.8.13
   Undecaprenylphosphate + UDP-N-acetylmuramoyl-L-alanyl-D-glutamyl-6-carboxy-L-lysyl-D-alanyl- D-alanine <-> UMP + Undecaprenyl-diphospho-N-acetylmuramoyl-L-alanyl-D-glutamyl-meso-2-6-diaminopimeloyl-D-alanyl-D-alanine  (cytosol)
   Genes: 1598_._331_._peg_._1391

5. UDP-N-acetyl-D-glucosamine:undecaprenyl-diphospho-N-acetylmuramoyl-L-alanyl-gamma-D-glutamyl-meso-2,6-diaminopimeloyl-D-alanyl-D-alanine 4-beta-N-acetylglucosaminlytransferase, EC 2.4.1.227
   UDP-N-acetylglucosamine + Undecaprenyl-diphospho-N-acetylmuramoyl-L-alanyl-D-glutamyl-meso-2-6-diaminopimeloyl-D-alanyl-D-alanine <-> UDP + Undecaprenyl-diphospho-N-acetylmuramoyl--N-acetylglucosamine-L-ala-D-glu-meso-2-6-diaminopimeloyl-D-ala-D-ala  (cytosol)
   Genes: 1598_._331_._peg_._1393

6. UDP-N-acetyl-D-glucosamine:N-acetyl-alpha-D-muramyl(oyl-L-Ala-gamma-D-Glu-L-Lys-D-Ala-D-Ala)-diphosphoundecaprenol 4-beta-N-acetylglucosaminlytransferase, EC 2.4.1.227
   UDP-N-acetylglucosamine + MurAc(oyl-L-Ala-D-gamma-Glu-L-Lys-D-Ala-D-Ala)-diphospho- undecaprenol <-> UDP + Undecaprenyl-diphospho-N-acetylmuramoyl-(N-acetylglucosamine)-L-alanyl-gamma-D-glutamyl-L-lysyl-D-alanyl-D-alanine  (cytosol)
   Genes: 1598_._331_._peg_._1393

7. Undecaprenyl-diphospho-N-acetylmuramoyl-(N-acetylglucosamine)-L-alanyl-gamma-D-glutamyl-L-lysyl-D-alanyl-D-alanine:ammonia ligase (ADP-forming), EC 6.3.5.-
   ATP + NH3 + Undecaprenyl-diphospho-N-acetylmuramoyl-(N-acetylglucosamine)-L-alanyl-gamma-D-glutamyl-L-lysyl-D-alanyl-D-alanine -> ADP + Phosphate + H+ + Undecaprenyl-diphospho-N-acetylmuramoyl-(N-acetylglucosamine)-L-alanyl-D-isoglutaminyl-L-lysyl-D-alanyl-D-alanine  (cytosol)
   Genes: 1598_._331_._peg_._1348

Genes: 1598_._331_._peg_._1393, 1598_._331_._peg_._1391, 1598_._331_._peg_._1355, 1598_._331_._peg_._1348